GCF_041226065.1 (pascalaldo/bigg_models_data): Nucleotide Metabolism
Organism: an organism or community that the file does not name
42 reactions and 13 genes.
The model file names no subsystems; reactions are grouped by the subsystem or pathway that their identifiers have in BiGG, VMH, KEGG or MetaCyc, so a group may be only a fragment of its pathway.

1. Adenylate kinase (Inorganic triphosphate) (ADK2), EC 2.7.4.3
   AMP + Inorganic triphosphate <=> ADP + Diphosphate  (cytosol)
   Genes: CLOINNGCF_041226065_06585
   MetaNetX MNXR95451

2. Adenylate kinase (Inorganic triphosphate) (ADK2_1)
   AMP + Inorganic triphosphate <=> ADP + Diphosphate  (cytosol)
   Genes: CLOINNGCF_041226065_06585

3. NCAIR synthetase and NCAIR mutase (AIRC4)
   5-amino-1-(5-phospho-D-ribosyl)imidazole + ATP + Bicarbonate => 5-amino-1-(5-phospho-D-ribosyl)imidazole-4-carboxylate + ADP + H+ + Phosphate  (cytosol)
   Genes: CLOINNGCF_041226065_01525

4. DTTP cytidine 5'-phosphotransferase (CDDTPP)
   Cytidine + DTTP <=> CMP + DTDP + H+  (cytosol)
   Genes: CLOINNGCF_041226065_08465

5. NAD kinase dTTP (NADKd)
   DTTP + NAD+ <=> DTDP + NADP+ + H+  (cytosol)
   Genes: CLOINNGCF_041226065_01740

6. CMP deaminase (CMPDAi), EC 3.5.4.12
   CMP + H2O + H+ => Ammonium + UMP  (cytosol)
   Genes: CLOINNGCF_041226065_07025
   MetaNetX MNXR96803

7. CTP synthase  NH3 (CTPS1), EC 6.3.4.2
   ATP + Ammonium + UTP => ADP + CTP + 2 H+ + Phosphate  (cytosol)
   Genes: CLOINNGCF_041226065_02885
   Rhea 16597, 16598; KEGG R00571; MetaNetX MNXR96944

8. Cytidine kinase (ATP) (CYTDK1_1)
   ATP + Cytidine => ADP + CMP + H+  (cytosol)
   Genes: CLOINNGCF_041226065_08465

9. Cytidine kinase (GTP) (CYTDK2_1)
   Cytidine + GTP => CMP + GDP + H+  (cytosol)
   Genes: CLOINNGCF_041226065_08465

10. Cytidylate kinase (dCMP,dGTP) (CYTK11_1)
   Cytidine + DGTP <=> CMP + DGDP + H+  (cytosol)
   Genes: CLOINNGCF_041226065_08465

11. DATP cytidine 5'-phosphotransferase (DACTPP)
   Cytidine + DATP => CMP + DADP + H+  (cytosol)
   Genes: CLOINNGCF_041226065_08465

12. DATP uridine 5'-phosphotransferase (DAUPP)
   DATP + Uridine => DADP + UMP + H+  (cytosol)
   Genes: CLOINNGCF_041226065_08465

13. DCTP cytidine 5'-phosphotransferase (DCPP)
   Cytidine + DCTP => CMP + DCDP + H+  (cytosol)
   Genes: CLOINNGCF_041226065_08465

14. DGTP uridine 5'-phosphotransferase (DGUPP)
   DGTP + Uridine => DGDP + UMP + H+  (cytosol)
   Genes: CLOINNGCF_041226065_08465

15. Dihydoorotic acid dehydrogenase NAD (DHORD6)
   (S)-Dihydroorotate + NAD+ => H+ + NADH + Orotate  (cytosol)
   Genes: CLOINNGCF_041226065_16920 and CLOINNGCF_041226065_16925

16. Deoxyribokinase (DRBK_1)
   ATP + Deoxyribose => 2-Deoxy-D-ribose 5-phosphate + ADP + H+  (cytosol)
   Genes: CLOINNGCF_041226065_03280

17. DTTP uridine 5'-phosphotransferase (DTUPP)
   DTTP + Uridine => DTDP + UMP + H+  (cytosol)
   Genes: CLOINNGCF_041226065_08465

18. DUTP cytidine 5'-phosphotransferase (DUCYTP)
   Cytidine + DUTP => CMP + DUDP + H+  (cytosol)
   Genes: CLOINNGCF_041226065_08465

19. Deoxyuridine phosphorylase (DURIPP_1)
   Deoxyuridine + Phosphate <=> 2-Deoxy-D-ribose 1-phosphate + Uracil  (cytosol)
   Genes: CLOINNGCF_041226065_02550 or CLOINNGCF_041226065_17115

20. Purine-nucleoside phosphorylase (Deoxyadenosine) (PUNP2_1)
   Deoxyadenosine + Phosphate <=> 2-Deoxy-D-ribose 1-phosphate + Adenine  (cytosol)
   Genes: CLOINNGCF_041226065_17115

21. Purine-nucleoside phosphorylase (Deoxyguanosine) (PUNP4_1)
   Deoxyguanosine + Phosphate <=> 2-Deoxy-D-ribose 1-phosphate + Guanine  (cytosol)
   Genes: CLOINNGCF_041226065_17115

22. Purine-nucleoside phosphorylase (Deoxyinosine) (PUNP6_1)
   Deoxyinosine + Phosphate <=> 2-Deoxy-D-ribose 1-phosphate + Hypoxanthine  (cytosol)
   Genes: CLOINNGCF_041226065_17115

23. Purine-nucleoside phosphorylase (Inosine) (PUNP5_1)
   Inosine + Phosphate <=> Hypoxanthine + Alpha-D-Ribose 1-phosphate  (cytosol)
   Genes: CLOINNGCF_041226065_17115

24. Purine-nucleoside phosphorylase (Adenosine) (PUNP1_1)
   Adenosine + Phosphate <=> Adenine + Alpha-D-Ribose 1-phosphate  (cytosol)
   Genes: CLOINNGCF_041226065_17115

25. Purine-nucleoside phosphorylase (Xanthosine) (PUNP7_1)
   Phosphate + Xanthosine <=> Alpha-D-Ribose 1-phosphate + Xanthine  (cytosol)
   Genes: CLOINNGCF_041226065_17115

26. Pyrimidine-nucleoside phosphorylase (cytosine) (PYNP1_1)
   Cytidine + Phosphate <=> Cytosine + Alpha-D-Ribose 1-phosphate  (cytosol)
   Genes: CLOINNGCF_041226065_02550

27. DUTP uridine 5'-phosphotransferase (DUUPP)
   DUTP + Uridine => DUDP + UMP + H+  (cytosol)
   Genes: CLOINNGCF_041226065_08465

28. Nucleoside triphosphate pyrophosphorylase (ditp) (NTPP10_1)
   DITP(4-) + H2O => DIMP C10H12N4O7P + Diphosphate + H+  (cytosol)
   Genes: CLOINNGCF_041226065_11815

29. Nucleoside triphosphate pyrophosphorylase (xtp) (NTPP11_1)
   H2O + XTP => Diphosphate + Xanthosine 5'-phosphate + H+  (cytosol)
   Genes: CLOINNGCF_041226065_11815

30. Nucleoside triphosphate pyrophosphorylase (dgtp) (NTPP1_1)
   DGTP + H2O => DGMP + Diphosphate + H+  (cytosol)
   Genes: CLOINNGCF_041226065_11815

31. Nucleoside triphosphate pyrophosphorylase (gtp) (NTPP2_1)
   GTP + H2O => GMP + Diphosphate + H+  (cytosol)
   Genes: CLOINNGCF_041226065_11815

32. Nucleoside triphosphate pyrophosphorylase (utp) (NTPP8_1)
   H2O + UTP => Diphosphate + UMP + H+  (cytosol)
   Genes: CLOINNGCF_041226065_11815

33. Nucleoside triphosphate pyrophosphorylase (itp) (NTPP9_1)
   H2O + ITP => IMP + Diphosphate + H+  (cytosol)
   Genes: CLOINNGCF_041226065_11815

34. Purine-nucleoside phosphorylase (Guanosine) (PUNP3_1)
   Guanosine + Phosphate => Guanine + Alpha-D-Ribose 1-phosphate  (cytosol)
   Genes: CLOINNGCF_041226065_17115

35. Pyrimidine-nucleoside phosphorylase (uracil) (PYNP2r_1)
   Phosphate + Uridine => Alpha-D-Ribose 1-phosphate + Uracil  (cytosol)
   Genes: CLOINNGCF_041226065_02550

36. UTP cytidine 5'-phosphotransferase (UCPP)
   Cytidine + UTP => CMP + UDP + H+  (cytosol)
   Genes: CLOINNGCF_041226065_08465

37. DCTP uridine 5'-phosphotransferase (UDCTPP)
   DCTP + Uridine => DCDP + UMP + H+  (cytosol)
   Genes: CLOINNGCF_041226065_08465

38. UTP uridine 5'-phosphotransferase (UDUPP)
   Uridine + UTP => UDP + UMP + H+  (cytosol)
   Genes: CLOINNGCF_041226065_08465

39. Uridine kinase (ATP:Uridine) (URIK1_1)
   ATP + Uridine => ADP + UMP + H+  (cytosol)
   Genes: CLOINNGCF_041226065_08465

40. Uridine kinase (GTP:Uridine) (URIK2_1)
   GTP + Uridine => GDP + UMP + H+  (cytosol)
   Genes: CLOINNGCF_041226065_08465

41. Uridine kinase (ITP:Uridine) (URIK3_1)
   ITP + Uridine => IDP + UMP + H+  (cytosol)
   Genes: CLOINNGCF_041226065_08465

42. ITP cytidine 5'-phosphotransferase (UUPP)
   Cytidine + ITP => CMP + IDP + H+  (cytosol)
   Genes: CLOINNGCF_041226065_02975